KBase model GCF_000009345.1: Transport, Outer Membrane Porin
Organism: Yersinia enterocolitica subsp. enterocolitica 8081
3 reactions and 6 genes.
The model file names no subsystems; reactions are grouped by the subsystem or pathway that their identifiers have in BiGG, VMH, KEGG or MetaCyc, so a group may be only a fragment of its pathway.

- Nicotinamide ribonucleotide [extracellular space] <-> Nicotinamide ribonucleotide [cytosol]. NMN permease, encoded by YE2927.
- fe3 [extracellular space] -> fe3 [cytosol]. FE3t4, encoded by YE1939 and YE1940.
- K+ [extracellular space] <-> K+ [cytosol]. Potassium uptake (EC 1.A.1.-.-), encoded by YE0322 and YE3097 and YE0366.

Genes: YE2927, YE1939, YE1940, YE0322, YE3097, YE0366